Exchange and demand reactions in Escherichia coli str. K-12 substr. MG1655 (part 2 of 6)
Subsystem of results_no_weight_file (opencobra/cobratoolbox), a genome-scale metabolic model of Escherichia coli str. K-12 substr. MG1655. It holds 7335 reactions.

Boundary reactions, extracellular space, both ways: (S)-2-Hydroxyglutarate; (S)-3-Hydroxybutanoate; (S)-4-Hydroxymandelate; 1-Alkyl-2-acylglycerol; 1-Hydroxy-2-naphthoate; 10-Formyldihydrofolate; 12-Dehydrotetracycline; 16-Dehydroprogesterone; Alanopine; Lumazine; 2-Carboxy-D-arabinitol; 2-Hydroxy-3-oxoadipate; Isobutyraldehyde oxime; 2-cis,6-trans-Farnesol; 3,4-Dihydroxyphthalate; 3-Demethylubiquinone-9; 3-Hydroxycyclohexanone; 3-Indoleglycolaldehyde; 3-Methylglutaconyl-CoA; 4,5-Dihydroxyphthalate; 5-Hydroxypentanoyl-CoA; 5alpha-Cholestan-3-one; 6-Deoxyerythronolide B; 6-Hydroxyhexan-6-olide; ADPribose 2'-phosphate; 2-Butynedioic acid; Aryl dialkyl phosphate; Cetraxate benzyl ester; beta-D-Fructose 2-phosphate; Glycoprotein D-mannose; D-galacto-Hexodialdose; Globoside; 5-Oxopentanoate; Imidazole pyruvate; Kanamycin 3'-phosphate; L-2,4-Diaminobutyrate; L-xylo-Hexulonolactone; L-threo-3-Phenylserine; N-Adenylylanthranilate; N3'-Acetylgentamicin C; O-beta-D-Xyloxylzeatin; Oxidized putidaredoxin; Peptidyl(2-hydroxyglycine); Protein L-isoaspartate; Strictosidine aglycone; Phytonadiol; Xanthine-8-carboxylate; [Dinitrogen reductase]; alpha-Amino acid ester; alpha-Tubulin L-lysine; Inulin; Inulin; Inulin; Inulin; (6S)-Hydroxyhyoscyamine; (S)-Canadine; (Ubiquitin)n-calmodulin; 17alpha-Hydroxysteroid; 2,3,5-Trihydroxytoluene; 2-Amino-4-oxopentanoate; 2-Ethylhexyl phthalate; 2-Methylacetoacetyl-CoA; Tiglyl-CoA; 3-Hydroxybenzyl alcohol; 3-Methylthiopropanamine; 3-Phospho-D-erythronate; 4-Acetamidobutanoyl-CoA; 4-Nitrophenyl phosphate; 5'-Acylphosphoadenosine; 5-L-Glutamyl amino acid; Sequoyitol; 5-Phosphonooxy-L-lysine; 7''-O-Phosphohygromycin; Acyl-protein thioester; Acylglycerone phosphate; Bilirubin-glucuronoside; Bis(3-aminopropyl)amine; D-Galactono-1,4-lactone; D-Glucurono-6,2-lactone; DNA 6-methylaminopurine; Dimethylsulfonioacetate; Erythrulose 1-phosphate; Fatty acid methyl ester; L-2,3-Diaminopropionate; L-Tyrosine methyl ester; N-Formimino-L-aspartate; N-Palmitoylglycoprotein; N2-Malonyl-D-tryptophan; Nucleoside 2'-phosphate; Nucleoside 3'-phosphate; O-Palmitoylglycoprotein; O-beta-D-Glucosylzeatin; Prephytoene diphosphate; Presqualene diphosphate; S-Inosyl-L-homocysteine; Tetrachlorohydroquinone; cis-4-Hydroxy-D-proline; dTDP-L-dihydrostreptose; tRNA TpsiC; (+)-exo-5-Hydroxycamphor; 4-Oxalocrotonate; 1-Alkenyl-2-acylglycerol; 11-cis-Retinyl palmitate; 2,3,6-Trihydroxypyridine; Oxaloglycolate; 2-trans,6-trans-Farnesal; 3''-Adenylylstreptomycin; 3'-Phosphopolynucleotide; beta-Ketoisocaproate; Strictosidine; 4-Nitroquinoline 1-oxide; 5'-Phosphopolynucleotide; 5,12-Dihydroxanthommatin; Adenosine tetraphosphate; Phenylcarbinol; CDP-N-methylethanolamine; D-4-Hydroxyphenylglycine; D-Erythritol 4-phosphate; Deoxy-5-methylcytidylate; Glucosyloxyanthraquinone; Acetol phosphate; Evodin; Luteolin 7-O-glucuronide; Mg-protoporphyrin IX; Monoterpenyl diphosphate; N-Acetyl-D-glucosaminide; N-Acetyl-L-phenylalanine; N-Substituted amino acid; N2'-Acetylgentamicin C1a; O-Sinapoylglucarolactone; Oxidized Latia luciferin; Peptide formylkynurenine; Peptidyl-L-lysyl-peptide; Peptidyl-allysyl-peptide; Pyrimidine 5'-nucleotide; S-Acetylthioethanolamine; THF-L-glutamate; THF-L-glutamate; THF-L-glutamate; [Xanthine dehydrogenase]; Inositol 4-phosphate; omega-Hydroxy fatty acid; trans-2,3-Epoxysuccinate; (R)-3-Hydroxybutanoyl-CoA; 1-Pyrroline-2-carboxylate; 2''-Nucleotidylgentamicin; 2'-Hydroxydihydrodaidzein; 2,2',3-Trihydroxybiphenyl; 2-Chloro-cis,cis-muconate; 2-Deoxy-alpha-D-glucoside.
Boundary reactions, extracellular space, both ways: 2-Formylaminobenzaldehyde; 2-Iodophenol methyl ether; CoM; 20-hydroxy-leukotriene E4(1-); 23,24-Dihydrocucurbitacin; Gibberellin A8; Resveratrol; Willardiine; 3-Chloro-cis,cis-muconate; 3-oxoadipate-enol-lactone; 3beta-Hydroxysterol ester; 4,5alpha-Dihydrocortisone; 4-Hydroxybenzoylformate; 7alpha-Hydroxycholesterol; Actinomycinic monolactone; CDPparatose; CDPtyvelose; Carboxymethyloxysuccinate; Chloramphenicol 3-acetate; D-Hamamelose 2(1)-phosphate; Deoxynucleoside phosphate; Inosine 5'-tetraphosphate; L-Methionylaminoacyl-tRNA; L-threo-3-Methylaspartate; Methyl beta-D-galactoside; Monocarboxylic acid amide; N-Acetoxy-4-aminobiphenyl; N-Methyl-2-oxoglutaramate; 2-{[iminio(phosphonatoamino)methyl]amino}ethanesulfinate; N5-Acyl-L-ornithine ester; NG,NG-Dimethyl-L-arginine; Oligosaccharide phosphate; Peptidylproline (omega=0); Phorbol-12,13-dibutyrate; Protein N-ubiquityllysine; Protein N5-alkylglutamine; RNA 3'-terminal-phosphate; Sphingosyl-phosphocholine; Sterol 3-beta-D-glucoside; Taurolithocholate sulfate; [Tyrosine-3-monoxygenase]; Bis-gamma-glutamylcystine; cis-3,4-Leucopelargonidin; gamma-L-Glutamyl-acceptor; 2,3-Dimethylmalate; (S)-5-Amino-3-oxohexanoate; 1-Hydroxyalkyl-sn-glycerol; 1-O-Methyl-myo-inositol; 3-O-Methyl-myo-inositol; 1F-beta-D-Fructosylsucrose; 2,4-D; 2-Carboxy-cis,cis-muconate; 2-Hydroxycarbonyl compound; 2-Pyrone-4,6-dicarboxylate; 3-(ADP)-2-phosphoglycerate; 3-Carbamoyloxymethylcephem; 3-Hydroxy-cis,cis-muconate; 4,21-Dehydrogeissoschizine; GABOB; 4-Chlorobenzyl cyanide; 4-Imidazolone-5-propanoate; 5alpha-Pregnane-3,20-dione; 6-Acetamido-3-oxohexanoate; 6-Demethylsterigmatocystin; O-Methylsterigmatocystin; Alkane-alpha,omega-diamine; Dioctyl phthalate; CMP-NeuNGc; MGDG; Glycosyl-N-acylsphingosine; L-5-Carboxymethylhydantoin; Lysosomal-enzyme D-mannose; Monoterpenol acetate ester; N-Acetyl-O-acetylneuraminate; N-Adenylyl-L-phenylalanine; N-CBZ-glycine; N-Methylphenylethanolamine; L-Ornithuric acid; O-Alkylglycerone phosphate; Oxaloacetate 4-methyl ester; Oxidized Renilla luciferin; Phenylthioacetohydroximate; Protein tyrosine-O-sulfate; Ribonucleoside diphosphate; S-(5-Hydroxy-2-furoyl)-CoA; S-Acetylphosphopantetheine; S-Alkyl-L-cysteine S-oxide; L-Carbocisteine; Streptomycin 3''-phosphate; alpha-D-Hexose 6-phosphate; alpha-D-Xylose 1-phosphate; gamma-L-Glutamyl-D-alanine; trans-1,2-Cyclohexanediol; (S)-4-Hydroxymandelonitrile; 11alpha-Hydroxyprogesterone; 16alpha-Hydroxyprogesterone; 2,6-Dioxo-6-phenylhexanoate; Glucosaminate; 2-Methylpropionyl phosphate; Meglutol; Methyl yellow; 4-Hydroxybenzyl cyanide; 4-Oxocyclohexanecarboxylate; 2-Oxo-5-guanidinopentanoate; 5beta-Androstane-3,17-dione; 6-Acetyl-beta-D-galactoside; Deoxynucleoside diphosphate; Microsomal-membrane protein; N2,6-Disulfo-D-glucosamine; N-(Carboxymethyl)-D-alanine; N-Acyl-D-mannosaminolactone; Oleandomycin 2'-O-phosphate; Oxidized Photinus luciferin; Peptidylproline (omega=180); Polyprenylphosphate-glucose; Protein S-methyl-L-cysteine; Ribonucleoside triphosphate; Ribosomal-protein L-alanine; S-Methyl-1-thio-D-glycerate; Substituted beta-amino acid; [Pyruvate kinase] phosphate; (S)-3-(Imidazol-5-yl)lactate; 1-Acylglycerophosphoinositol; 1-Alkyl-2-acetyl-sn-glycerol; 2-(2-Hydroxyacyl)sphingosine; 2-Aminomuconate semialdehyde; 2-Dehydro-3-deoxy-L-pentonate; 2-Dehydro-3-deoxy-L-fuconate; 3,5,3'-Triiodothyropyruvate; 3beta-Hydroxy-delta5-steroid; 4-Methylumbelliferyl acetate; Juglone; D-Pinitol; 6-Acetamido-3-aminohexanoate; 6-Phospho-beta-D-galactoside; Planteose; Acyl-sn-glycerol 3-phosphate; Adenosine 5'-phosphoramidate; Androstan-3alpha,17beta-diol; Cholesteryl-beta-D-glucoside; D-Glucosyllipopolysaccharide; Deaminohydroxyblasticidin S; Dibenzo[1,4]dioxin-2,3-dione; Ethyl (R)-3-hydroxyhexanoate; Ethyl (S)-3-hydroxyhexanoate; Glucuronoxylan; Indole-3-acetyl-myo-inositol; L-2-Amino-6-oxopimelate; Serine phosphoethanolamine; Myosin heavy-chain phosphate.
Boundary reactions, extracellular space, both ways: Myosin light chain phosphate; N-Substituted aminoacyl-tRNA; N-Tetradecanoylglycylpeptide; Piperine; Nonaprenyl-4-hydroxybenzoate; Oxidized Cypridina luciferin; Oxidized Watasenia luciferin; Palmitoylphosphatidylcholine; Phosphatidylglycerophosphate; Propane-1,2-diol 1-phosphate; Peptide-L-methionine (S)-S-oxide; Quercetin 3,3',7-trissulfate; Quercetin 3,4',7-trissulfate; S-(2-Hydroxyacyl)glutathione; S-(4-Bromophenyl)-L-cysteine; Thiomorpholine 3-carboxylate; alpha-N-Peptidyl-L-glutamate; alpha-N-Peptidyl-L-glutamine; beta-L-Arabinose 1-phosphate; (24R,28R)-Fucosterol epoxide; (S)-beta-Methylindolepyruvate; 2,4-Dichloro-cis,cis-muconate; Methyl CoM; 2-Dehydro-3-deoxy-D-glucarate; 2-Deoxystreptamine antibiotic; 3,5-Dibromo-4-hydroxybenzoate; 3-Dehydro-2-deoxy-D-gluconate; 3,4-Dihydroxypyridine; 3alpha-Hydroxyglycyrrhetinate; 5-Dehydro-2-deoxy-D-gluconate; 5-D-Glutamyl-D-glutamyl-peptide; 6beta-Hydroxyestradiol-17beta; Anthocyanidin-3-O-D-glucoside; Calmodulin N6-methyl-L-lysine; D-Galactosylglycosaminoglycan; 2,4-Diaminopentanoate; Flavonol 3-O-D-glucoside; Glycerol 1,2-cyclic phosphate; Luteolin 7-O-glucoside; N-Hydroxy-2-acetamidofluorene; N6-Acetyl-N6-hydroxylysine; Oligoglycosylglucosylceramide; Peptide 3-hydroxy-L-aspartate; [RNA polymerase]; erythro-3-Hydroxy-L-aspartate; (-)-Menthyl O-beta-D-glucoside; Sarsasapogenin; (R)-3-(4-Hydroxyphenyl)lactate; 1-Alkyl-sn-glycero-3-phosphate; 2-Acyl-sn-glycerol 3-phosphate; Isoxanthopterin; 2-Dehydro-3-deoxy-L-rhamnonate; enol-Oxaloacetate; 2-Methylpropanal O-methyloxime; Linalool; 3-Hydroxy-4-methylanthranilate; 3F-alpha-D-Galactosylraffinose; Lithocholate; 4-(beta-D-Glucosyloxy)benzoate; 4-Hydroxymethylphenylhydrazine; p-Nitrophenyl-3-ketovalidamine; 5'-O-beta-D-Glucosylpyridoxine; 5-Hydroxymethyldeoxycytidylate; 7-Methylguanosine 5'-phosphate; (D-Ala1->2Gro-1-P)n; Benzyl 2-methyl-3-oxobutanoate; cis-Homoaconitate; Inositol 3-phosphate; Flavanone 7-O-glucoside; Glycoprotein phospho-D-mannose; Multi-methyl-branched acyl-CoA; N-Acetyl-4-O-acetylneuraminate; N-Acetyl-7-O-acetylneuraminate; N-Acetyl-9-O-acetylneuraminate; N-Acetyl-D-galactosaminoglycan; Lysopine; DMSP; Flavosativaside; alpha,omega-Dicarboxylic acid; 1,3,6,8-Naphthalenetetrol; 1,6-beta-D-Galactosylgalactogen; 1-Palmitoylglycerol 3-phosphate; D-Galacturonate 1-phosphate; 2,3-Dihydroxy-isovalerate; (S)-20-Hydroxypregn-4-en-3-one; 3-(3,4-Dihydroxyphenyl)pyruvate; Glcbeta1->3acyl2Gro; 3-Hydroxyisobutyryl-CoA; 4-Hydroxyaminoquinoline N-oxide; C04051; 5-Carboxy-2-oxohept-3-enedioate; 5-Dehydro-4-deoxy-D-glucuronate; 5-Hydroxybenzimidazolylcobamide; (9Z,11E)-Octadecadienoic acid; Cytochrome c N6-methyl-L-lysine; Diethyl oxalpropionate; Flavonol 3-O-D-xylosylglycoside; Gibberellin 2-O-beta-D-glucoside; Guanidinoethyl methyl phosphate; Heparosan-N-sulfate L-iduronate; Isoflavone 7-O-beta-D-glucoside; L-2-Amino-4-chloropent-4-enoate; N-Pantothenoylcysteine; N-(Long-chain-acyl)ethanolamine; N-Hydroxy-4-acetylaminobiphenyl; N6-Dimethylallyladenine; Pregna-4,9(11)-diene-3,20-dione; Protein Ntau-methyl-L-histidine; Stearoyl-[acyl-carrier protein]; UDP-4-oxo-6-deoxy-D-glucose; Ubiquitin C-terminal thiolester; cis-Benzeneglycol; delta1-Piperideine-2-carboxylate; poly-cis-Polyprenyl diphosphate; 2-alpha-D-Mannosylheteroglycan; 3-alpha-D-Mannosylheteroglycan; 1,4-alpha-D-Glucooligosaccharide; 1-O,6-O-Digalloyl-beta-D-glucose; 13-beta-D-Glucosyloxydocosanoate; Muconolactone; 2-(Hydroxymethyl)-4-oxobutanoate; 20-Hydroxy-3-oxopregn-4-en-21-al; 3,3',4',5,7,8-Hexahydroxyflavone; 3,5-Dihydroxy-1,4-naphthoquinone; 3-Methyl-cis,cis-muconate; 4-Carboxy-4-hydroxy-2-oxoadipate; Isocorypalmine; CMP-KDO; (R)-1-Aminopropan-2-yl phosphate; [Isocitrate dehydrogenase (NADP+)]; Low-density lipoprotein L-serine; Monoamide of a dicarboxylic acid; N-Acetyl-D-galactosaminyl-R; N-Acyl-D-glucosamine 6-phosphate; Octopine; N(alpha)-gamma-L-Glutamylhistamine; Phospho-beta-adrenergic receptor; Protein glutamate methyl ester; Tetrahydropteroyltri-L-glutamate; Solanesyl diphosphate; alpha-N-Phenylacetyl-L-glutamine; alpha-Tubulin N6-acetyl-L-lysine; beta-D-Mannosylphosphodecaprenol; rRNA containing N1-methylguanine; rRNA containing N2-methylguanine; rRNA containing N6-methyladenine; tRNA containing 5-methylcytosine; tRNA containing N1-methyladenine; tRNA containing N1-methylguanine; tRNA containing N2-methylguanine.
Boundary reactions, extracellular space, both ways: tRNA containing N6-methyladenine; tRNA containing N7-methylguanine; tRNA containing a thionucleotide; trans-Cinnamoyl beta-D-glucoside; (+/-)-trans-Acenaphthene-1,2-diol; (+)-13alpha-Tigloyloxylupanine; Bromoxynil; cis-3-Decenoyl-[acyl-carrier protein]; 2-Oxo-3-hydroxyisovalerate; DHICA; 5-Carboxymethyl-2-hydroxymuconate; 5-Methyldeoxycytidine diphosphate; methylthioribose-1-phosphate; Flavonol 3-O-rutinoside; Glycoprotein phosphatidylinositol; Heparosan-N-sulfate D-glucuronate; Indole-3-acetyl-beta-1-D-glucose; Isovitexin 2''-O-beta-D-glucoside; L-Tyrosine methyl ester 4-sulfate; Long-chain-fatty-acyl ethyl ester; p-Amino-N,N-dimethylaniline; N-(3,4-Dichlorophenyl)-malonamate; N-Benzoyl-4-hydroxyanthranilate; N-Benzoyl-4-O-methoxyanthranilate; N3-Oxalyl-L-2,3-diaminopropanoate; N5-(L-1-Carboxyethyl)-L-ornithine; N6-[(Indol-3-yl)acetyl]-L-lysine; 3',5'-Cyclic nucleotide; Oligosaccharide-PP-Dol; Phospho-[tyrosine-3-monoxygenase]; Phospholipid methylene fatty acid; all-trans-Heptaprenyl diphosphate; pendp; alpha,alpha'-Trehalose 6-mycolate; trans-1,2-Dihydrobenzene-1,2-diol; 1,4,5,6-Tetrahydro-6-oxonicotinate; Octopamine; 2-Lysolecithin; 2'-Deoxyribonucleoside diphosphate; 3-Lysolecithin; 2-Carboxy-D-arabinitol 1-phosphate; 5-Fluorodeoxyuridine monophosphate; But-2-enoyl-[acyl-carrier protein]; D-Galactosyl-1,4-beta-D-glucosyl-R; D-Glucosaminylphosphatidylinositol; DNA containing 6-O-methylguanine; Deoxylimononic acid D-ring-lactone; Electron-transferring flavoprotein; N-Formyl-L-methionylaminoacyl-tRNA; Nalpha,Nalpha-Dimethyl-L-histidine; O-D-Alanyl-poly(ribitol phosphate); Protein N-pros-phosphohistidine; Protein N-tele-phosphohistidine; S-(4-Bromophenyl)-mercaptopyruvate; alpha-D-Glucosyllipopolysaccharide; (6aR,11aR)-3,9-Dihydroxypterocarpan; 1,2-Bis-O-sinapoyl-beta-D-glucoside; 1,6-alpha-D-Mannosyloligosaccharide; 1,8-Diazacyclotetradecane-2,9-dione; 1-Guanidino-1-deoxy-scyllo-inositol; 1-Pyrroline-4-hydroxy-2-carboxylate; 2'-Deoxyribonucleoside triphosphate; DKDI; 4-(3-Methylbut-2-enyl)-L-tryptophan; 4-(Dimethylamino)phenylazoxybenzene; 5'-Phosphonucleoside 3'-diphosphate; Chrysoeriol; Androst-5-ene-3beta,17beta-diol; CDP-4-dehydro-3,6-dideoxy-D-glucose; Citrate (pro-3S)-lyase (thiol form); D-myo-Inositol 1,2-cyclic phosphate; Estradiol-17alpha 3-D-glucuronoside; Bz-Arg-p-nitroanilide; N-Long-chain-fatty-acyl-L-glutamate; Phosphatidyl-N-dimethylethanolamine; Phosphoenol-4-deoxy-3-tetrulosonate; Protein L-isoaspartate methyl ester; RNA terminal-2',3'-cyclic-phosphate; cis-1,2-Dihydronaphthalene-1,2-diol; Galbeta1->3acyl1Gro; (1-Hydroxycyclohexan-1-yl)acetyl-CoA; 11-O-Demethyl-17-O-deacetylvindoline; 3,4-Dihydro-2H-Pyrrole-2-carboxylate; 4-Carboxy-2-hydroxy-cis,cis-muconate; 5,10-Methenyltetrahydromethanopterin; 2,1' dianhydride; Citrate (pro-3S)-lyase (acetyl form); N(alpha)-Benzyloxycarbonyl-L-leucine; EF-2 N-(ADP-D-ribosyl)diphthamide; Phospholipid cyclopropane fatty acid; Ribosomal-protein N-acetyl-L-alanine; Soluble variant-surface-glycoprotein; dTDP-4-amino-4,6-dideoxy-D-galactose; Malyl-CoA; 2,5-Diketo-3-deoxy-D-gluconate; (R)-2-Methylimino-1-phenylpropan-1-ol; (Z)-4-Hydroxyphenylacetaldehyde-oxime; 1,2-beta-D-Glucuronosyl-D-glucuronate; 1-Deoxy-D-altro-heptulose 7-phosphate; 1-O-Alkyl-2-acetyl-3-acyl-sn-glycerol; 2-Hexadecenoyl-[acyl-carrier protein]; 3-(2-Carboxyethenyl)-cis,cis-muconate; 3-(3,5-Diiodo-4-hydroxyphenyl)lactate; beta-Tyrosine; 3-Mercapto-2-mercaptomethylpropanoate; 3-O-L-Alanyl-1-O-phosphatidylglycerol; 4-N-(N-Acetyl-D-glucosaminyl)-protein; 5,10-Methylenetetrahydromethanopterin; 9,11alpha-Epoxypregn-4-ene-3,20-dione; DNA 4,6-diamino-5-formamidopyrimidine; Heparan sulfate alpha-D-glucosaminide; Flavonol 3-O-(6-O-malonyl-beta-D-glucoside); O-Palmitoyl-[myelin proteolipid]; N-Acetyl-D-galactosaminyl-polypeptide; N-acetyl-LL-2,6-diaminopimelate; O-Phospho-microsomal-membrane protein; XppppX; Phospho-[DNA-directed RNA polymerase]; Procollagen trans-3-hydroxy-L-proline; Procollagen trans-4-hydroxy-L-proline; S-Methyl-3-phospho-1-thio-D-glycerate; trans-4-Hydroxycyclohexanecarboxylate; 2-methyl-3-hydroxy-butyryl-CoA; 4-O-beta-D-Glucosyl-4-hydroxycinnamate; 5alpha-Ergosta-7,22-diene-3beta,5-diol; Carboxybiotin-carboxyl-carrier protein; N6-Alkylaminopurine-7-beta-D-glucoside; UDP-N-acetyl-D-galactosamine 4-sulfate; UDP-N-acetyl-beta-D-mannosaminouronate; beta-D-Glucosylpoly(ribitol phosphate); 4-Carboxymethylenebut-2-en-4-olide; tRNA containing 6-isopentenyladenosine; (E)-3,7-Dimethylocta-1,6-diene-3,8-diol; 4-Oxalomesaconate; cis-2-Methyl-5-isopropylhexa-2,5-dienal; 1-(5-Phosphoribosyl)imidazole-4-acetate; L-2-Lysophosphatidylethanolamine; 2-(3-Carboxy-3-aminopropyl)-L-histidine; 3-O-Methylquercetin; 3,7,4'-Tri-O-methylquercetin; 3,4-Dehydrothiomorpholine-3-carboxylate; 3-(3,4-Dihydroxypyridin-1-yl)-L-alanine; 3-Carboxy-4-methoxy-N-methyl-2-pyridone; 3-Hydroxymethyl ceph-3-em-4-carboxylate; 4-Carboxy-2-hydroxyhexa-2,4-dienedioate; 4alpha-Methyl-5alpha-cholest-7-en-3-one; DKHP; D-Alanyl-alanyl-poly(glycerolphosphate); 4-O-methylglucuronoxylan; alpha,alpha'-Trehalose 6,6'-bismycolate.
Boundary reactions, extracellular space, both ways: Poly(sialoside); (+)-cis-3,4-Dihydrophenanthrene-3,4-diol; (4S,5S)-4,5-Dihydroxy-2,6-dioxohexanoate; 3-alpha-D-Galactosyl-[lipopolysaccharide glucose]; 1-Alkyl-2-acylglycerophosphoethanolamine; 1-Alkyl-sn-glycero-3-phosphoethanolamine; Inositol 1,3,4,6-tetrakisphosphate; 3-Carboxy-2-hydroxymuconate semialdehyde; 3-Phosphatidyl-1'-(3'-O-L-lysyl)glycerol; Deoxycholate; 4-Carboxy-2-hydroxymuconate semialdehyde; 5-(4-Acetoxybut-1-ynyl)-2,2'-bithiophene; 5-(4-Hydroxybut-1-ynyl)-2,2'-bithiophene; Procollagen 5-(D-galactosyl)-L-lysine; 5-Methyl-H4MPT; 5-Methyltetrahydropteroyltri-L-glutamate; N-(4-Guanidinobutyl)-4-hydroxycinnamide; 2-acetamido-2-deoxy-1-O-phosphonato-alpha-D-glucopyranose; N-Acetyl-beta-D-glucosaminyl-glycopeptide; N'-Phosphoguanidinoethyl methyl phosphate; N3'-Acetyl-2-deoxystreptamine antibiotic; Polysialic acid acetylated at O-7; Protein C-terminal S-farnesyl-L-cysteine; alpha-D-Galactosyl-diphosphoundecaprenol; alpha-D-Glucosylpoly(glycerol phosphate); all trans Decaprenyl diphosphate; tRNA 3-(3-amino-3-carboxypropyl)-uridine; tRNA(Asp)-O-5''-beta-D-mannosylqueuosine; trans,trans-2,3,4,5-Tetradehydroacyl-CoA; 1,2,3,6-Tetrakis-O-galloyl-beta-D-glucose; 1-Alkenylglycerophosphocholine; 17alpha,20alpha-Dihydroxypregn-4-en-3-one; Inositol 3,4,5,6-tetrakisphosphate; 2-Chloro-5-oxo-2,5-dihydrofuran-2-acetate; 2-Protocatechoylphloroglucinolcarboxylate; Fecosterol; 3,3',4',5,7-Pentahydroxy-8-methoxyflavone; (3S,4S)-3-Hydroxytetradecane-1,3,4-tricarboxylate; 4,4-Dimethyl-5alpha-cholest-7-en-3beta-ol; cellobiose 6-phoshate; Mg-Protoporphyrin IX 13-monomethyl ester; N-Acetyl-D-glucosaminyllipopolysaccharide; N4-(Acetyl-beta-D-glucosaminyl)asparagine; Protein beta-D-galactosyl-L-hydroxylysine; gamma-L-Glutamyl-L-cysteinyl-beta-alanine; tRNA containing 2'-O-methylguanosine; (R)-3-((R)-3-Hydroxybutanoyloxy)butanoate; 1,2-Bis(4-hydroxy-3-methoxyphenyl)ethylene; 1-(4-Hydroxyphenyl)-2-(methylamino)ethanol; 1-Phosphatidyl-1D-myo-inositol 3-phosphate; 3',4',5-Trihydroxy-3,6,7-trimethoxyflavone; 4-Carboxy-2,5-dihydro-2-oxofuran-5-acetate; Dehydroepiandrosterone sulfate; 3-Methylmuconolactone; 4-Methylmuconolactone; Benzyl (2R,3S)-2-methyl-3-hydroxybutanoate; Inositol 1,2,4,5,6-pentakisphosphate; [Isocitrate dehydrogenase (NADP+)] phosphate; Low-density lipoprotein O-phospho-L-serine; Membrane-derived-oligosaccharide D-glucose; Reduced electron-transferring flavoprotein; UDP-N-acetyl-D-glucosaminouronate; Pentagalloyl-beta-D-glucose; 15-OxoETE; 16-Methoxy-2,3-dihydro-3-hydroxytabersonine; Inositol 1,2,3,5,6-pentakisphosphate; 3',4',5,6-Tetrahydroxy-3,7-dimethoxyflavone; methylthioribulose-1-phosphate; 6-Imino-5-oxocyclohexa-1,3-dienecarboxylate; Diethyl (2R,3R)-2-methyl-3-hydroxysuccinate; UDP-N-acetyl-D-galactosamine 4,6-bissulfate; sn-3-O-(Geranylgeranyl)glycerol 1-phosphate; Toluene-cis-dihydrodiol; DDE; 1,2-Bis(3,4-dimethoxyphenyl)propane-1,3-diol; 2-Acetyl-1-alkyl-sn-glycero-3-phosphocholine; MPTP; 3-Hydroxy-2-methylpyridine-4,5-dicarboxylate; 5-(3,4-Diacetoxybut-1-ynyl)-2,2'-bithiophene; Cosmetin; Indol-3-ylacetyl-myo-inositol L-arabinoside; UDP-2-acetamido-4-dehydro-2,6-dideoxyglucose; alpha-D-Mannosylchitobiosyldiphosphodolichol; D-erythro-Isocitric acid; (R)-3-Hydroxydecanoyl-[acyl-carrier protein]; (R)-3-Hydroxyoctanoyl-[acyl-carrier protein]; (E)-2-(2-Furyl)-3-(5-nitro-2-furyl)acrylamide; (Z)-2-(2-Furyl)-3-(5-nitro-2-furyl)acrylamide; DDT; 3,5-Dichloro-2,5-dihydro-2-oxofuran-5-acetate; HTP; UDP-2-acetamido-4-amino-2,4,6-trideoxyglucose; [Hydroxymethylglutaryl-CoA reductase (NADPH)]; R-3-hydroxypalmitoyl-acyl-carrierprotein-; 1,2-Dihydroxycyclohexa-3,5-diene-1-carboxylate; 1-Alkenylglycerophosphoethanolamine; 1-Acyl-2-linoleoyl-sn-glycero-3-phosphocholine; Phosphatidylinositol-4,5-bisphosphate; 2,3-Bis-O-(geranylgeranyl)glycerol 1-phosphate; 2,4-Dioxotetrahydropyrimidine D-ribonucleotide; 2-(alpha-D-Galactosyl)-sn-glycerol 3-phosphate; 5-Carboxymethyl-2-hydroxymuconic semialdehyde; 3alpha,12alpha-Dihydroxy-7-oxo-5beta-cholanate; Glycoprotein 6-(D-glucose-1-phospho)-D-mannose; 6-Thioinosine 5'-monophosphate; alpha-L-Fucosyl-(1->2)-D-galactosyl-R; Heparan sulfate N-acetyl-alpha-D-glucosaminide; (13E)-11alpha-Hydroxy-9,15-dioxoprost-13-enoate; (2S,3S)-2-Hydroxytridecane-1,2,3-tricarboxylate; 1,3-beta-D-Galactosyl-N-acetyl-D-glucosaminyl-R; 1,4-beta-Galactosyl-N-acetyl-D-glucosaminyl-R; 3alpha,7alpha,12beta-Trihydroxy-5beta-cholanate; Co-Methyl-Co-5-hydroxybenzimidazolylcobamide; N-Acetyl-D-glucosaminyl-poly(ribitol phosphate); (1S,4S)-4-Hydroxy-3-oxocyclohexane-1-carboxylate; (5Z)-(15S)-11alpha-Hydroxy-9,15-dioxoprostanoate; 12,13(S)-EOT; 1D-1-Guanidino-1-deoxy-3-dehydro-scyllo-inositol; 3-D-Glucuronosyl-N2,6-disulfo-beta-D-glucosamine; 3-Hydroxy-3-(4-methylpent-3-en-1-yl)glutaryl-CoA; Testololactone; Dolichyl N-acetyl-alpha-D-glucosaminyl phosphate; [eIF5A-precursor]-hypusine; Retinyl-ester-(cellular-retinol-binding-protein); Holo-[acetyl-CoA carboxylase]; Holo-[methylmalonyl-CoA-carboxyltransferase]; alpha-N-Acetylneuraminyl-2,3-beta-D-galactosyl-R; PGA1; Prostaglandin C1; (1S,3R,4S)-3,4-Dihydroxycyclohexane-1-carboxylate; 2-(Acetamidomethylene)-3-(hydroxymethyl)succinate; 2-[3-Carboxy-3-(methylammonio)propyl]-L-histidine; 5-O-(Indol-3-ylacetyl-myo-inositol) D-galactoside; 7-Methylguanosine 5'-triphospho-5'-polynucleotide; Methyl-2-alpha-L-fucopyranosyl-beta-D-galactoside; UDPMurAc(oyl-L-Ala-D-gamma-Glu-L-Lys-D-Ala-D-Ala); alpha-D-Galactosyl-(1,1')-sn-glycerol 3-phosphate; cis-2-Chlorodienelactone; (5Z,13E)-11alpha-Hydroxy-9,15-dioxoprost-13-enoate; 1-(beta-D-Galactosyl)-2-(2-hydroxyacyl)sphingosine; 5-(3-Hydroxy-4-acetoxybut-1-ynyl)-2,2'-bithiophene; 7-(5-Carboxyl-5-oxopentanyl)aminocephalosporinate; Isopentenyl-AMP; Nuatigenin; 13(S)-HPODE(1-); 1,6,6-Trimethyl-2,7-dioxabicyclo[3.2.2]nonan-3-one; 1-Hydroxy-2-(beta-D-glucosyloxy)-9,10-anthraquinone; DIMBOA; D-Mannosyl-L-rhamnosyl-D-galactose-1-diphospholipid; Oligosaccharide containing 6-methyl-D-glucose units.
Boundary reactions, extracellular space, both ways: [3-Methyl-2-oxobutanoate dehydrogenase (lipoamide)]; Holo-[propionyl-CoA-carboxylase (ATP-hydrolysing)]; tRNA containing 5-methylaminomethyl-2-thiouridylate; trans-2-Chlorodienelactone; GM3; 1-Methyl-4-phenyl-1,2,3,6-tetrahydropyridine N-oxide; Apo-[acetyl-CoA carboxylase]; Apo-[methylmalonyl-CoA-carboxyltransferase]; Trihexosylceramide; UDP-N-acetyl-6-(D-galactose-1-phospho)-D-glucosamine; Neu5Ac-alpha2->6Gal-beta1->4Glc-beta1->1'Cer; Alprostadil; 15(S)-HETE; [Citrate-oxaloacetate-lyase((pro-3S)-CH2COO-->acetate)]; Protein C-terminal S-farnesyl-L-cysteine methyl ester; [[Hydroxymethylglutaryl-CoA reductase (NADPH)]kinase]; beta-D-Galactosyl-1,3-N-acetyl-D-galactosaminyl-R; Glycoprotein N-acetyl-D-glucosaminyl-phospho-D-mannose; Plasmenylethanolamine; (5Z,13E)-9alpha-Hydroxy-11,15-dioxoprosta-5,13-dienoate; 1,2-D-Glucosyl-5-D-(galactosyloxy)-L-lysine-procollagen; 3alpha,7alpha,12alpha-Trihydroxy-5beta-cholestanoyl-CoA; Apo-[propionyl-CoA-carboxylase (ATP-hydrolysing)]; O-1,4-alpha-L-Dihydrostreptosyl-streptidine 6-phosphate; [Hydroxymethylglutaryl-CoA reductase (NADPH)] phosphate; L-Mimosine; 1,6-alpha-D-Mannosyl-1,6-alpha-D-mannosyloligosaccharide; 5-Pyridoxate; D-Galactosyl-1,3-beta-D-galactosyl-1,4-beta-D-glucosyl-R; D-Galactosyl-3-(N-acetyl-beta-D-galactosaminyl)-L-serine; rRNA containing a single residue of 2'-O-methyladenosine; OPC-8:0; Phthalate-4,5-cis-dihydrodiol; 13(S)-HPOT; Lysosomal-enzyme N-acetyl-D-glucosaminyl-phospho-D-mannose; N-Acetyl-beta-D-mannosaminouronosyl-1,4-lipopolysaccharide; beta-D-Galactosyl-1,4-N-acetyl-D-glucosaminyl-glycoprotein; 1-Acyl-2-[(S)-12-hydroxyoleoyl]-sn-glycero-3-phosphocholine; 3,4-Dihydroxy-9,10-secoandrosta-1,3,5(10)-triene-9,17-dione; 4-(L-Alanin-3-yl)-2-hydroxy-cis,cis-muconate 6-semialdehyde; 5-(L-Alanin-3-yl)-2-hydroxy-cis,cis-muconate 6-semialdehyde; 5-Amino-4-chloro-2-(2,3-dihydroxyphenyl)-3(2H)-pyridazinone; Colominate; D-Glucuronyl-N-acetyl-1,3-beta-D-galactosaminylproteoglycan; Holo-[methylcrotonoyl-CoA-carboxylase]; m7G(5')pppRm-RNA (mRNA containing a 2'-O-methylpurine cap); 5(S)-HETE; 17alpha-(N-Acetyl-D-glucosaminyl)-estradiol 3-D-glucuronoside; 2-Amino-4-hydroxy-6-hydroxymethyl-7-8-dihydropteridinediphosphate; D-Abequosyl-D-mannosyl-rhamnosyl-D-galactose-1-diphospholipid; Membrane-derived-oligosaccharide 6-(glycerophospho)-D-glucose; Oligosaccharides with 4-deoxy-alpha-D-gluc-4-enuronosyl group; 4beta-Hydroxymethyl-4alpha-methyl-5alpha-cholest-7-en-3beta-ol; 5D-(5/6)-5-C-(Hydroxymethyl)-2,6-dihydroxy-2-cyclohexen-1-one; Dephospho-[[hydroxymethylglutaryl-CoA reductase (NADPH)]kinase]; Protein alpha-D-glucosyl-1,2-beta-D-galactosyl-L-hydroxylysine; beta-D-Galactosyl-1,4-N-acetyl-beta-D-glucosaminylglycopeptide; 8(R)-HPETE; Apo-[methylcrotonoyl-CoA-carboxylase]; Deacetyl-[citrate-oxaloacetate-lyase((pro-3S)-CH2COO-->acetate)]; beta-D-Glucosyl-1,4-N-acetyl-D-glucosaminyldiphosphoundecaprenol; DIMBOA glucoside; CoM-S-S-CoB; m7G(5')pppm6Am (mRNA containing an N6,2'-O-dimethyladenosine cap); (2E,6E)-10,11-Epoxy-3,7,11-trimethyltridecadienoic acid; (5Z,13E)-6,9alpha-Epoxy-11alpha-hydroxy-15-oxoprosta-5,13-dienoate; 3beta-Hydroxy-4beta-methyl-5alpha-cholest-7-ene-4alpha-carboxylate; (5Z,9E,12S,14Z)-8,11,12-trihydroxyicosa-5,9,14-trienoate; 3-Hydroxy-5,9,17-trioxo-4,5:9,10-disecoandrosta-1(10),2-dien-4-oate; Ceramidetrihexoside; alpha-D-Galactosyl-1,3-beta-D-galactosyl-1,4-N-acetyl-D-glucosamine; Variant-surface-glycoprotein 1,2-dimyristyl-sn-phosphatidylinositol; (5Z,9E,14Z)-(8xi,11R,12S)-11,12-epoxy-8-hydroxyicosa-5,9,14-trienoate; 1,3-beta-D-Galactosyl-(alpha-1,4-L-fucosyl)-N-acetyl-D-glucosaminyl- R; MurAc(oyl-L-Ala-D-gamma-Glu-L-Lys-D-Ala-D-Ala)-diphospho- undecaprenol; 20-OH-LTB4; alpha-D-Galactosyl-1,3-beta-D-galactosyl-1,4-N-acetyl-D- glucosaminyl-R; (6S)-6-beta-Hydroxy-1,4,5,6-tetrahydronicotinamide-adenine dinucleotide; Apiin; (20S,22S,25S)-22,25-Epoxyfurost-5-ene-3beta,26-diol 3-O-beta-D-glucoside; 1,3-alpha-D-Mannosyl-1,2-alpha-D-mannosyl-1,2-alpha-D-mannosyl-D- mannose; 4-Deoxy-beta-D-gluc-4-enuronosyl-(1,3)-N-acetyl-D-galactosamine 4-sulfate; 4-Deoxy-beta-D-gluc-4-enuronosyl-(1,3)-N-acetyl-D-galactosamine 6-sulfate; alpha-D-galactosyl-(1,3)-[alpha-L-fucosyl-(1,2)]-D-galactoside; Methyl (2E,6E)-(10R,11S)-10,11-epoxy-3,7,11-trimethyltrideca-2,6-dienoate; 1,2-Diacyl-3-[3-(alpha-D-N-acetylneuraminyl)-beta-D-galactosyl]-sn- glycerol; Dihydroneopterin; (+/-)-Dihydrobunolol; 3-(2-[N-Acetyl-beta-D-glucosaminyl]-alpha-D-mannosyl)-beta-D- mannosyl-R; N-Acetyl-beta-D-mannosaminyl-1,4-N-acetyl-D- glucosaminyldiphosphoundecaprenol; (+/-)-Bunolol; GM2; alpha-N-Acetylneuraminyl-2,3-beta-D-galactosyl-1,3-N-acetyl-D- galactosaminyl-R; alpha-N-Acetylneuraminyl-2,6-beta-D-galactosyl-1,4-N-acetyl-beta-D- glucosamine; alpha-N-Acetylneuraminyl-2,8-alpha-N-acetylneuraminyl-2,3-beta-D- galactosyl-R; N-Acetyl-beta-D-glucosaminyl-1,3-beta-D-galactosyl-1,4-N-acetyl-D- glucosaminyl-R; N-Acetyl-beta-D-glucosaminyl-1,6-beta-D-galactosyl-1,4-N-acetyl-D- glucosaminyl-R; UDP-N-acetylmuramoyl-L-alanyl-D-glutamyl-N6-(L-alanyl)-L-lysyl-D- alanyl-D-alanine; Luteolin 7-O-[beta-D-glucuronosyl-(1->2)-beta-D-glucuronide]-4'-O-beta-D- glucuronide; alpha-N-Acetylneuraminyl-2,3-beta-D-galactosyl-1,3-N-acetyl-alpha-D- galactosaminyl-R; beta-D-Galactosyl-1,3-(N-acetyl-beta-D-glucosaminyl-1,6)-N-acetyl-D- galactosaminyl-R; beta-D-Glucuronyl-1,3-D-galactosylproteoglycan; 1-(4-Amino-2-methylpyrimid-5-ylmethyl)-3-(beta-hydroxyethyl)-2- methylpyridinium bromide; 2,6-Bis(N-acetyl-beta-D-glucosaminyl)-alpha-D-mannosyl-R; alpha-N-Acetylneuraminyl-2,3-beta-D-galactosyl-1,4-N-acetyl-D- glucosaminyl-glycoprotein; 1-(4-Hydroxy-2-methylpyrimid-5-ylmethyl)-3-(beta-hydroxyethyl)-2- methylpyridinium bromide; alpha-D-Glucosyl-1,6-alpha-D-glucosyl-1,6-alpha-D-glucosyl-1,3-1-O- alkyl-2-O-acylglycerol; Lc4Cer; GM1; N-Acetyl-beta-D-galactosaminyl-1,4-beta-D-glucuronyl-N-acetyl-1,3- beta-D-galactosaminylproteoglycan; alpha-D-Mannosyl-1,6-(N-acetyl-beta-D-glucosaminyl-1,2-alpha-D- mannosyl-1,3)-beta-D-mannosyl-R; N-Acetyl-beta-D-glucosaminyl-1,6-(N-acetyl-beta-D-glucosaminyl-1,3)- N-acetyl-D-galactosaminyl-R; Lipid IV(A); 6-Sulfo-alpha-D-glucosyl-1,6-alpha-D-glucosyl-1,6-alpha-D-glucosyl- 1,3-1-O-alkyl-2-O-acylglycerol; D-Galactosyl-1,4-N-acetyl-beta-D-glucosaminyl-1,3-beta-D-galactosyl- 1,4-beta-D-glucosylceramide; 1,3-alpha-D-Mannosyl-(1,2-N-acetyl-alpha-D-glucosaminyl)-1,2-alpha- D-mannosyl-1,2-alpha-D-mannosyl-D-mannose; CPD-15011; Forssman hapten; alpha-N-Acetylneuraminyl-2,3-beta-D-galactose-1,3-(alpha-N- acetylneuraminyl-2,6)-N-acetyl-D-galactosaminyl-R; GD1a; N-Acetyl-beta-D-glucosaminyl-1,3-beta-D-galactosyl-1,3-(N-acetyl- beta-D-glucosaminyl-1,6)-N-acetyl-D-galactosaminyl-R; 2,4,6-Tris(N-acetyl-beta-D-glucosaminyl)-alpha-D-mannosyl-R; Neu5Ac-alpha2->3Gal-beta1->4GlcNAc-beta1->3Gal-beta1->4Glc-beta1- >1'Cer; N-Acetyl-beta-D-glucosaminyl-1,2-alpha-D-mannosyl-1,6-(N-acetyl- beta-D-glucosaminyl-1,2-alpha-D-mannosyl-1,3)-beta-D-mannosyl-R; N-Acetyl-D-glucosaminyl-1,3-beta-D-galactosyl-1,4-N-acetyl-beta-D- glucosaminyl-1,3-beta-D-galactosyl-1,4-beta-D-glucosylceramide; N-Acetyl-D-glucosaminyl-1,6-beta-D-galactosyl-1,4-N-acetyl-beta-D- glucosaminyl-1,3-beta-D-galactosyl-1,4-beta-D-glucosylceramide; beta-D-Mannosyl-R; 3-(2,4-Bis[N-acetyl-beta-D-glucosaminyl]-alpha-D-mannosyl)-beta-D- mannosyl-R; 6-(2-[N-Acetyl-beta-D-glucosaminyl]-alpha-D-mannosyl)-beta-D- mannosyl-R; Glycolipid; Hydroxytamoxifen; Phosphinothricin; trans-3-Enoyl-CoA; Coumermycin; alpha-Hydroxy fatty acid; 24,25-Dihydrolanosterol; 4alpha-Methylcholesta-8-en-3beta-ol; Methostenol; Mucopolysaccharide; 3-Hydroxybutanoyl-CoA; Taurocholate; 2-Hydroxyethyl-ThPP; 3-Methylhistamine; (1-Ribosylimidazole)-4-acetate; Imidazolone acetate; 4-(beta-Acetylaminoethyl)imidazole; 4-Androsten-16alpha-ol-3,17-dione; Dhurrin; Polymannuronate; 3-Aminoisobutanoate.
Boundary reactions, extracellular space, both ways: trans-L-3-Hydroxyproline; 5-Amino-4-chloro-2-(2-hydroxymuconoyl)-3(2H)-pyridazinone; Aminoacyl-tRNA; Peptidyl-aminoacyl-tRNA; beta-D-Glucosyl-2-coumarate; 6-(2,6-Bis[N-acetyl-beta-D-glucosaminyl]-alpha-D-mannosyl)-beta-D- mannosyl-R; 2,5-Diaminohexanoate; 2-Amino-5-oxo-cyclohex-1-enecarboxy-CoA; alpha-Amino acid; (S)-Cheilanthifoline; Stylopine; (S)-N-Methylcoclaurine; Berbamunine; (R)-Reticuline; Salutaridine; Ferrocytochrome b-561; Protopine; 6-Hydroxyprotopine; Dihydrosanguinarine; 12-Hydroxychelirubine; Dihydrochelirubine; 3-Hydroxybenzoyl-CoA; Dihydroflavodoxin; [Formate C-acetyltransferase]-glycine; Flavodoxin semiquinone; 3-Hexaprenyl-4,5-dihydroxybenzoate; (R,S)-Tetrahydrobenzylisoquinoline; (S)-3'-Hydroxy-N-methylcoclaurine; 6-O-Methylnorlaudanosoline; (S)-Tetrahydroprotoberberine; [Cytochrome c] methionine; Histone-arginine; [Myelin basic protein]-arginine; 1-Alkyl-2-arachidonyl-sn-glycero-3-phosphocholine; 1-Radyl-2-lyso-sn-glycero-3-phosphoethanolamine; 1-Alkyl-2-arachidonyl-sn-glycero-3-phosphoethanolamine; 1-Radyl-2-acyl-sn-glycero-3-phospholipid; 1-Radyl-2-acetyl-sn-glycero-3-phospholipid; Salutaridinol; N-Carbamoyl-D-amino acid; UDP-sugar; Phaseollidin hydrate; Phaseollidin; L-3-Aminobutyryl-CoA; (2S)-2-Methylacyl-CoA; Detyrosinated alpha-tubulin; Aminoimidazole; (R)-N-Methylcoclaurine; 10-Hydroxydihydrosanguinarine; [Protein-PII]; (S)-3-Hydroxyhexadecanoyl-CoA; (S)-3-Hydroxytetradecanoyl-CoA; (S)-3-Hydroxydodecanoyl-CoA; (S)-Hydroxydecanoyl-CoA; (S)-Hydroxyoctanoyl-CoA; 3-Oxooctanoyl-CoA; (S)-Hydroxyhexanoyl-CoA; 3-Oxohexanoyl-CoA; Hexanoyl-CoA; (2E)-Hexenoyl-CoA; (2E)-Hexadecenoyl-CoA; (2E)-Octenoyl-CoA; Trans,Cis-Lauro-2,6-Dienoyl Coenzyme A; Cis,Cis-3,6-Dodecadienoyl Coenzyme A; 5-Methylbarbiturate; 11beta-Hydroxyandrost-4-ene-3,17-dione; Adrenosterone; 19-Hydroxyandrostenedione; 7alpha-Hydroxytestosterone; 5beta-Dihydrotestosterone; 19-Hydroxytestosterone; 19-Oxotestosterone; 7alpha-Hydroxyandrostenedione; 19-Oxoandrostendione; 2-Hydroxyestrone; 2-Methoxyestrone; 16alpha-Hydroxyestrone; 2-Hydroxyestradiol-17beta; 2-Methoxyestradiol-17beta; Ferricytochrome b-561; Chlorophyll a; Chlorophyll b; Semidione; [Formate C-acetyltransferase]-glycin-2-yl radical; 3-Hexaprenyl-4-hydroxy-5-methoxybenzoate; N-Methyl-(R,S)-tetrahydrobenzylisoquinoline; Palmatine; Dihydromacarpine; Nororientaline; cis-N-Methyl-(S)-7,8,13,14-tetrahydroprotoberberine; [Cytochrome c] S-methylmethionine; Histone-N(omega)-methylarginine; [Myelin basic protein]-N(omega)-methylarginine; Salutaridinol acetate; Nicotianamine; Purine mononucleotide; Uridylyl-[protein-PII]; D-2-Amino-hexano-6-lactam; (2R)-2-Methylacyl-CoA; 2-Amino-4-mercaptobutyric acid; Selenomethionyl-tRNA(Met); 4-Hydroxyphenylacetyl-CoA; beta-Alanyl-L-arginine; beta-Alanyl-L-lysine; (R)-4-Hydroxymandelate; 6-O-phosphonato-beta-D-fructofuranose; 4-Hydroxy-enol-phenylpyruvate; 5(S)-HPETE; Oxidized azurin; Reduced azurin; e-; Diimine; Hydrazine; 4-Carboxy-2-oxo-3-hexenedioate; 2-Hydroxy-2-hydropyrone-4,6-dicarboxylate; Biochanin A-beta-D-glucoside; 1,6-di-O-phosphonato-beta-D-fructofuranose; Oxalosuccinate; Nicotinurate; Aminosugars; Oligouronide with 4-deoxy-alpha-L-erythro-hex-4-enopyranuronosyl group; Melibiitol; Epimelibiose; Manninotriose; (4S)-5-Hydroxy-2,4-dioxopentanoate; Phytoene; Phytofluene; 5-Cholestene; 5,6beta-Epoxy-5beta-cholestane; Cholesterol-5beta,6beta-epoxide; 15-cis-Phytoene; Dehydroascorbate; 5,6alpha-Epoxy-5alpha-cholestane; 5alpha-Cholestan-5alpha,6beta-diol; 3beta,5alpha,6beta-Cholestanetriol; Phytyl diphosphate; zeta-Carotene; Neurosporene; Lycopene; alpha-Carotene; beta-Zeacarotene; gamma-Carotene; 5,7,22,24(28)-Ergostatetraenol; Stigmasterol; 3alpha,7alpha-Dihydroxy-5beta-24-oxocholestanoyl-CoA; 7alpha,12alpha-Dihydroxy-5alpha-cholestan-3-one; Glycodeoxycholate; Chenodeoxyglycocholate; 3alpha,7alpha,12alpha-Trihydroxy-5beta-24-oxocholestanoyl-CoA; 5beta-Cyprinolsulfate.